Cardiolipin Biosynthesis CL(a-13:0/i-18:0/a-13:0/i-24:0) (SMP0047226, PW048132)

Organism: Homo sapiens
Category: Disease

Summary
Cardiolipin (CL) is an important component of the inner mitochondrial membrane where it constitutes about 20% of the total lipid composition. It is essential for the optimal function of numerous enzymes that are involved in mitochondrial energy metabolism. (Wikipedia) Cardiolipin biosynthesis occurs mainly in the mitochondria, but there also exists an alternative synthesis route for CDP-diacylglycerol that takes place in the endoplasmic reticulum. This second route may supplement this pathway. All membrane-localized enzymes are coloured dark green in the image. First, dihydroxyacetone phosphate (or glycerone phosphate) from glycolysis is used by the cytosolic enzyme glycerol-3-phosphate dehydrogenase [NAD(+)] to synthesize sn-glycerol 3-phosphate. Second, the mitochondrial outer membrane enzyme glycerol-3-phosphate acyltransferase esterifies an acyl-group to the sn-1 position of sn-glycerol 3-phosphate to form 1-acyl-sn-glycerol 3-phosphate (lysophosphatidic acid or LPA). Third, the enzyme 1-acyl-sn-glycerol-3-phosphate acyltransferase converts LPA into phosphatidic acid (PA or 1,2-diacyl-sn-glycerol 3-phosphate) by esterifying an acyl-group to the sn-2 position of the glycerol backbone. PA is then transferred to the inner mitochondrial membrane to continue cardiolipin synthesis. Fourth, magnesium-dependent phosphatidate cytidylyltransferase catalyzes the conversion of PA into CDP-diacylglycerol. Fifth, CDP-diacylglycerol--glycerol-3-phosphate 3-phosphatidyltransferase synthesizes phosphatidylglycerophosphate (PGP). Sixth, phosphatidylglycerophosphatase and protein-tyrosine phosphatase dephosphorylates PGP to form phosphatidylglycerol (PG). Last, cardiolipin synthase catalyzes the synthesis of cardiolipin by transferring a phosphatidyl group from a second CDP-diacylglycerol to PG. It requires a divalent metal cation cofactor. Newly synthesized cardiolipins undergo remodeling, a process carried out by the enzyme tafazzin. A mutated tafazzin gene disrupts this post-synthetic remodeling and causes Barth syndrome (BTHS), an X-linked human disease (PMID: 16973164). BTHS patients seem to lack acyl specificity and consequently, many potential cardiolipin species can exist (PMID: 16226238).

Proteins
Phosphatidate cytidylyltransferase 2 (CDS2, O95674); Cardiolipin synthase (CRLS1, Q9UJA2); CDP-diacylglycerol--glycerol-3-phosphate 3-phosphatidyltransferase, mitochondrial (PGS1, Q32NB8); Glycerol-3-phosphate acyltransferase 1, mitochondrial (GPAM, Q9HCL2); Glycerol-3-phosphate dehydrogenase [NAD(+)], cytoplasmic (GPD1, P21695); Phosphatidylglycerophosphatase and protein-tyrosine phosphatase 1 (PTPMT1, Q8WUK0); 1-acyl-sn-glycerol-3-phosphate acyltransferase epsilon (AGPAT5, Q9NUQ2)

Metabolites
Anteisotridecanoyl-CoA; CDP-DG(a-13:0/i-18:0); CDP-DG(a-13:0/i-24:0); CL(a-13:0/i-18:0/a-13:0/i-24:0); Coenzyme A; Cytidine monophosphate; Cytidine triphosphate; Dihydroxyacetone phosphate; Glycerol 3-phosphate; Hydrogen Ion; Isooctadecanoyl-CoA; LPA(a-13:0/0:0); NAD; NADH; PA(a-13:0/i-18:0); PG(a-13:0/i-18:0); PGP(a-13:0/i-18:0); Phosphate; Pyrophosphate; Water

Steps
1. NADH + Dihydroxyacetone phosphate + Hydrogen Ion => NAD + Glycerol 3-phosphate; catalysed by Glycerol-3-phosphate dehydrogenase [NAD(+)], cytoplasmic (GPD1)
2. Anteisotridecanoyl-CoA + Glycerol 3-phosphate => Coenzyme A + LPA(a-13:0/0:0); catalysed by Glycerol-3-phosphate acyltransferase 1, mitochondrial (GPAM)
3. Isooctadecanoyl-CoA + LPA(a-13:0/0:0) => Coenzyme A + PA(a-13:0/i-18:0); catalysed by 1-acyl-sn-glycerol-3-phosphate acyltransferase epsilon (AGPAT5)
4. Cytidine triphosphate + PA(a-13:0/i-18:0) => CDP-DG(a-13:0/i-18:0) + Pyrophosphate; catalysed by Phosphatidate cytidylyltransferase 2 (CDS2); EC 2.7.7.41
5. CDP-DG(a-13:0/i-18:0) + Glycerol 3-phosphate => Cytidine monophosphate + PGP(a-13:0/i-18:0); catalysed by CDP-diacylglycerol--glycerol-3-phosphate 3-phosphatidyltransferase, mitochondrial (PGS1); EC 2.7.8.5
6. Water + PGP(a-13:0/i-18:0) => PG(a-13:0/i-18:0) + Phosphate; catalysed by Phosphatidylglycerophosphatase and protein-tyrosine phosphatase 1 (PTPMT1)
7. PG(a-13:0/i-18:0) + CDP-DG(a-13:0/i-24:0) => Cytidine monophosphate + CL(a-13:0/i-18:0/a-13:0/i-24:0); catalysed by Cardiolipin synthase (CRLS1)

Linked pathways
Glycolysis via Dihydroxyacetone phosphate

References
PMID 16678169, PMID 21173190, PMID 22409430, PMID 18238778, PMID 16460752, PMID 24549054, PMID 7772607, PMID 14702039, PMID 17974005